recon3d_qflux_pre190612 (kemplab/FBA-pipeline): Nucleotide interconversion
Organism: Homo sapiens
178 reactions and 115 genes.

reaction | equation | compartment | EC | gene rule | PMID
Adenylate Kinase, Mitochondrial | Adenosine Triphosphate + Adenosine Monophosphate <-> 2 Adenosine Diphosphate | mitochondrion | 2.7.4.3 | (AK2) or (AK4) | -
Adenylate Cyclase | Adenosine Triphosphate -> Diphosphate + 3,5-Cyclic Adenosine Monophosphate | cytosol | 4.6.1.1 | (ADCY1) or (ADCY2) or (ADCY3) or (ADCY5) or (ADCY6) or (ADCY7) or (ADCY8) or (ADCY9) or (ADCY4) or (ADCY10) | -
3', 5'-Cyclic-Nucleotide Phosphodiesterase | Water + 3,5-Cyclic Adenosine Monophosphate -> Proton + Adenosine Monophosphate | cytosol | 3.1.4.17 | (PDE10A) or (PDE7B) or (PDE11A) or (PDE1A) or (PDE1C) or (PDE2A) or (PDE3A) or (PDE3B) or (PDE4A) or (PDE4B) or (PDE4C) or (PDE4D) or (PDE7A) or (PDE8A) or (PDE1B) or (PDE8B) | -
Adenosine Kinase, Mitochondrial | Adenosine Triphosphate + Adenosine -> Proton + Adenosine Diphosphate + Adenosine Monophosphate | mitochondrion | 2.7.1.20 | - | -
ADPglucose Diphosphatase | Water + Adenosine Diphosphoglucose -> 2 Proton + Adenosine Monophosphate + D-Glucose 1-Phosphate | cytosol | 3.6.1.21 | NUDT5 | -
ADPmannose Diphosphatase | Water + Adenosine-5'-Diphosphate-D-Mannose -> 2 Proton + Adenosine Monophosphate + D-Mannose 1-Phosphate | cytosol | 3.6.1.21 | NUDT5 | -
ADPribose Diphosphatase, Mitochondrial | Water + Adenosine-5'-Diphosphate-Ribose -> 2 Proton + Adenosine Monophosphate + Alpha-D-Ribose 5-Phosphate | mitochondrion | 3.6.1.13 | NUDT9 | -
Adenosine Monophosphate Deaminase | Water + Proton + Adenosine Monophosphate -> Ammonium + Inosine-5'-Monophosphate | cytosol | 3.5.4.6 | (AMPD1) or (AMPD2) or (AMPD3) | -
Adenylosuccinate Synthase | L-Aspartate + Guanosine-5'-Triphosphate + Inosine-5'-Monophosphate -> 2 Proton + Orthophosphate + Guanosine-5'-Diphosphate + N6-(1,2-Dicarboxyethyl)-Adenosine Monophosphate | cytosol | 6.3.4.4 | (ADSS1) or (ADSS2) | -
Adenylosuccinate Lyase | N6-(1,2-Dicarboxyethyl)-Adenosine Monophosphate -> Adenosine Monophosphate + Fumarate | cytosol | 4.3.2.2 | ADSL | -
Adentylate Kinase (GTP) | Adenosine Monophosphate + Guanosine-5'-Triphosphate <-> Adenosine Diphosphate + Guanosine-5'-Diphosphate | cytosol | 2.7.4.3 | AK5 | -
Cytidylate Kinase (CMP) (GTP) | Guanosine-5'-Triphosphate + Cytidine 5'-Monophosphate <-> Guanosine-5'-Diphosphate + Cytidine-5'-DIphosphate | cytosol | - | AK5 | -
Cytidylate Kinase (CMP, dGTP) | Cytidine 5'-Monophosphate + Deoxyguanosine-5'-Triphosphate <-> Cytidine-5'-DIphosphate + Deoxyguanosine-5'-Diphosphate | cytosol | 2.7.4.14 | CMPK1 | -
Cytidylate Kinase (dCMP) | Cytidine-5'-Triphosphate + Deoxycytidylic Acid <-> Cytidine-5'-DIphosphate + Deoxycytidine-5'-Diphosphate | cytosol | 2.7.4.14 | CMPK1 | -
Cytidylate Kinase (CMP, CTP) | Cytidine 5'-Monophosphate + Cytidine-5'-Triphosphate <-> 2 Cytidine-5'-DIphosphate | cytosol | 2.7.4.14 | CMPK1 | -
Cytidylate Kinase (CMP, UTP) | Cytidine 5'-Monophosphate + Uridine-5'-TrIphosphate <-> Uridine Diphosphate + Cytidine-5'-DIphosphate | cytosol | 2.7.4.14 | CMPK1 | -
Cytidylate Kinase (CMP, dATP) | Deoxyadenosine Triphosphate + Cytidine 5'-Monophosphate <-> Deoxyadenosine Diphosphate + Cytidine-5'-DIphosphate | cytosol | 2.7.4.14 | CMPK1 | -
Cytidylate Kinase (CMP, dCTP) | Cytidine 5'-Monophosphate + Deoxycytidine-5'-Triphosphate <-> Cytidine-5'-DIphosphate + Deoxycytidine-5'-Diphosphate | cytosol | 2.7.4.14 | CMPK1 | -
UMP Kinase (CTP) | Cytidine-5'-Triphosphate + Uridine-5'-Monophosphate <-> Uridine Diphosphate + Cytidine-5'-DIphosphate | cytosol | 2.7.4.14 | CMPK1 | -
Nucleoside-Diphosphate Kinase (ATP:CDP) | Adenosine Triphosphate + Cytidine-5'-DIphosphate <-> Adenosine Diphosphate + Cytidine-5'-Triphosphate | cytosol | 3.6.1.6 | (NME6) or (NME7) or (NME3) or (NME1) and (NME2) | -
2-Deoxyadenosine 5-Diphosphate:Oxidized-Thioredoxin 2-Oxidoreductase | Water + Deoxycytidine-5'-Triphosphate + Oxidized Thioredoxin <-> Cytidine-5'-Triphosphate + Reduced Thioredoxin | cytosol | 1.17.4.1 | (RRM2B) and (RRM1) and (RRM2) | -
2-Deoxyadenosine 5-Diphosphate:Oxidized-Thioredoxin 2-Oxidoreductase | Water + Deoxyguanosine-5'-Triphosphate + Oxidized Thioredoxin <-> Guanosine-5'-Triphosphate + Reduced Thioredoxin | cytosol | 1.17.4.1 | (RRM2B) and (RRM1) and (RRM2) | -
Cytidylate Kinase (dCMP) (GTP) | Guanosine-5'-Triphosphate + Deoxycytidylic Acid <-> Guanosine-5'-Diphosphate + Deoxycytidine-5'-Diphosphate | cytosol | - | AK5 | -
Cytidylate Kinase (dCMP, dGTP) | Deoxyguanosine-5'-Triphosphate + Deoxycytidylic Acid <-> Deoxyguanosine-5'-Diphosphate + Deoxycytidine-5'-Diphosphate | cytosol | 2.7.4.14 | CMPK1 | -
Cytidylate Kinase (dCMP, dCTP) | Deoxycytidylic Acid + Deoxycytidine-5'-Triphosphate <-> 2 Deoxycytidine-5'-Diphosphate | cytosol | 2.7.4.14 | CMPK1 | -
Cytidylate Kinase (dCMP, dATP) | Deoxyadenosine Triphosphate + Deoxycytidylic Acid <-> Deoxyadenosine Diphosphate + Deoxycytidine-5'-Diphosphate | cytosol | 2.7.4.14 | CMPK1 | -
Adenylate Kinase (D Form) | Deoxyadenosine Monophosphate + Deoxyadenosine Triphosphate <-> 2 Deoxyadenosine Diphosphate | cytosol | 2.7.4.3 | AK5 | -
UMP Kinase (dATP) | Deoxyadenosine Triphosphate + Uridine-5'-Monophosphate <-> Uridine Diphosphate + Deoxyadenosine Diphosphate | cytosol | 2.7.4.14 | CMPK1 | -
Nucleoside-Diphosphate Kinase (ATP:dADP) | Adenosine Triphosphate + Deoxyadenosine Diphosphate <-> Adenosine Diphosphate + Deoxyadenosine Triphosphate | cytosol | 2.7.4.6 | (NME6) or (NME7) or (NME3) or (NME1) and (NME2) | -
2-Deoxyadenosine 5-Diphosphate:Oxidized-Thioredoxin 2-Oxidoreductase | Water + Deoxyadenosine Triphosphate + Oxidized Thioredoxin -> Adenosine Triphosphate + Reduced Thioredoxin | cytosol | 1.17.4.1 | (RRM2B) and (RRM1) and (RRM2) | -
2-Deoxyadenosine 5-Diphosphate:Oxidized-Thioredoxin 2-Oxidoreductase | Water + Deoxyuridine-5'-Triphosphate + Oxidized Thioredoxin <-> Uridine-5'-TrIphosphate + Reduced Thioredoxin | cytosol | 1.17.4.1 | (RRM2B) and (RRM1) and (RRM2) | -
Ribonucleoside-Diphosphate Reductase (ADP) | Adenosine Diphosphate + Reduced Thioredoxin -> Water + Deoxyadenosine Diphosphate + Oxidized Thioredoxin | cytosol | 1.7.14.1 | (RRM2B) or (RRM1) and (RRM2) | -
ATP:AMP Phosphotransferase Ec:2.7.4.11 | Adenosine Triphosphate + Deoxyadenosine Monophosphate <-> Adenosine Diphosphate + Deoxyadenosine Diphosphate | cytosol | 2.7.4.11 | (AK7) or (AK1) or (AK2) or (AK4) or (AK5) | -
Thioredoxin Reductase (NADPH) | Proton + Nicotinamide Adenine Dinucleotide Phosphate - Reduced + Oxidized Thioredoxin -> Nicotinamide Adenine Dinucleotide Phosphate + Reduced Thioredoxin | cytosol | 1.8.1.9 | TXNRD1 | -
Ribonucleoside-Diphosphate Reductase (GDP) | Guanosine-5'-Diphosphate + Reduced Thioredoxin -> Water + Deoxyguanosine-5'-Diphosphate + Oxidized Thioredoxin | cytosol | 1.7.14.1 | (RRM2B) or (RRM1) and (RRM2) | -
UMP Kinase (dGTP) | Deoxyguanosine-5'-Triphosphate + Uridine-5'-Monophosphate <-> Uridine Diphosphate + Deoxyguanosine-5'-Diphosphate | cytosol | 2.7.4.14 | CMPK1 | -
Deoxyguanylate Kinase (dGMP:ATP) | Adenosine Triphosphate + Dgmp <-> Adenosine Diphosphate + Deoxyguanosine-5'-Diphosphate | cytosol | 1.14.99.25 | GUK1 | -
Nucleoside-Diphosphate Kinase (ATP:dGDP) | Adenosine Triphosphate + Deoxyguanosine-5'-Diphosphate <-> Adenosine Diphosphate + Deoxyguanosine-5'-Triphosphate | cytosol | 2.7.4.6 | (NME6) or (NME7) or (NME3) or (NME1) and (NME2) | -
Cytidylate Kinase (dCMP, UTP) | Deoxycytidylic Acid + Uridine-5'-TrIphosphate <-> Uridine Diphosphate + Deoxycytidine-5'-Diphosphate | cytosol | 2.7.4.14 | CMPK1 | -
Nucleoside-Diphosphatase (dCDP) | Water + Deoxycytidine-5'-Diphosphate -> Proton + Orthophosphate + Deoxycytidylic Acid | cytosol | 3.6.1.6 | DCTPP1 | -
Cytidylate Kinase (dCMP) | Adenosine Triphosphate + Deoxycytidylic Acid <-> Adenosine Diphosphate + Deoxycytidine-5'-Diphosphate | cytosol | 2.7.4.14 | CMPK1 | -
UMP Kinase (dCTP) | Deoxycytidine-5'-Triphosphate + Uridine-5'-Monophosphate <-> Uridine Diphosphate + Deoxycytidine-5'-Diphosphate | cytosol | 2.7.4.14 | CMPK1 | -
Nucleoside-Diphosphate Kinase (ATP:dCDP) | Adenosine Triphosphate + Deoxycytidine-5'-Diphosphate <-> Adenosine Diphosphate + Deoxycytidine-5'-Triphosphate | cytosol | 2.7.4.6 | (NME6) or (NME7) or (NME3) or (NME1) and (NME2) | -
UMP Kinase (UTP) | Uridine-5'-TrIphosphate + Uridine-5'-Monophosphate <-> 2 Uridine Diphosphate | cytosol | 2.7.4.14 | CMPK1 | -
UMP Kinase (GTP) | Guanosine-5'-Triphosphate + Uridine-5'-Monophosphate <-> Uridine Diphosphate + Guanosine-5'-Diphosphate | cytosol | 2.7.4.14 | CMPK1 | -
Guanylate Kinase (GMP:ATP) | Adenosine Triphosphate + Guanosine-5'-Monophosphate <-> Adenosine Diphosphate + Guanosine-5'-Diphosphate | cytosol | 2.7.4.8 | GUK1 | -
Nucleoside-Diphosphate Kinase (ATP:GDP) | Adenosine Triphosphate + Guanosine-5'-Diphosphate <-> Adenosine Diphosphate + Guanosine-5'-Triphosphate | cytosol | 3.4.13.3 | (NME6) or (NME7) or (NME3) or (NME1) and (NME2) | -
Guanylate Cyclase | Guanosine-5'-Triphosphate -> 3,5-Cyclic Guanosine Monophosphate + Diphosphate | cytosol | 4.6.1.2 | (GUCY2C) or (GUCY2F) or (GUCY2D) or (NPR1) or (NPR2) or (GUCY1B2) and (GUCY1A2) or (GUCY1B2) and (GUCY1A1) or (GUCY1A2) and (GUCY1B1) or (GUCY1A1) and (GUCY1B1) | -
3', 5'-Cyclic-Nucleotide Phosphodiesterase | Water + 3,5-Cyclic Guanosine Monophosphate -> Proton + Guanosine-5'-Monophosphate | cytosol | 3.1.4.17 | (PDE10A) or (PDE11A) or (PDE1A) or (PDE1C) or (PDE2A) or (PDE3A) or (PDE3B) or (PDE6C) or (PDE9A) or (PDE1B) or (PDE5A) or (PDE6A) and (PDE6H) and (PDE6B) | -
GMP Reductase | 2 Proton + Nicotinamide Adenine Dinucleotide Phosphate - Reduced + Guanosine-5'-Monophosphate -> Ammonium + Nicotinamide Adenine Dinucleotide Phosphate + Inosine-5'-Monophosphate | cytosol | 1.7.1.7 | (GMPR) or (GMPR2) | -
IMP Dehydrogenase | Water + Nicotinamide Adenine Dinucleotide + Inosine-5'-Monophosphate -> Proton + Nicotinamide Adenine Dinucleotide - Reduced + Xanthylic Acid | cytosol | 1.1.1.205 | (IMPDH1) or (IMPDH2) | -
GMP Synthase | Water + Adenosine Triphosphate + L-Glutamine + Xanthylic Acid -> 2 Proton + L-Glutamate + Adenosine Monophosphate + Diphosphate + Guanosine-5'-Monophosphate | cytosol | 6.3.5.2 | GMPS | -
5'-Nucleotidase (GMP) | Water + Guanosine-5'-Monophosphate -> Orthophosphate + Guanosine | cytosol | 3.1.3.5 | (NT5C2) or (NT5E) or (NT5C3A) or (NT5C1A) or (NT5C1B) | -
Guanosine Aminohydrolase | Water + Proton + Guanosine <-> Ammonium + Xanthosine | cytosol | 3.5.4.15 | - | -
Purine-Nucleoside Phosphorylase (Xanthosine) | Orthophosphate + Xanthosine <-> Xanthine + Alpha-D-Ribose 1-Phosphate | cytosol | 3.4.2.1 | PNP | -
Purine-Nucleoside Phosphorylase (Adenosine) | Orthophosphate + Adenosine <-> Adenine + Alpha-D-Ribose 1-Phosphate | cytosol | 3.4.2.1 | PNP | -
Xanthine:NAD+ Oxidoreductase | Water + Nicotinamide Adenine Dinucleotide + Hypoxanthine <-> Proton + Nicotinamide Adenine Dinucleotide - Reduced + Xanthine | cytosol | 1.17.1.4 | XDH | -
5'-Nucleotidase (XMP) | Water + Xanthylic Acid -> Orthophosphate + Xanthosine | cytosol | 3.1.3.5 | (NT5C2) or (NT5C) or (NT5E) or (NT5C3A) or (NT5C1A) or (NT5C1B) | -
Nucleoside-Diphosphate Kinase (ATP:UDP) | Adenosine Triphosphate + Uridine Diphosphate <-> Adenosine Diphosphate + Uridine-5'-TrIphosphate | cytosol | 3.6.1.6 | (NME6) or (NME7) or (NME3) or (NME1) and (NME2) | -
CTP Synthase (NH3) | Ammonium + Adenosine Triphosphate + Uridine-5'-TrIphosphate -> 2 Proton + Adenosine Diphosphate + Orthophosphate + Cytidine-5'-Triphosphate | cytosol | 6.3.4.2 | (CTPS1) or (CTPS2) | -
Ribonucleoside-Diphosphate Reductase (UDP) | Uridine Diphosphate + Reduced Thioredoxin -> Water + Deoxyuridine-5'-Diphosphate + Oxidized Thioredoxin | cytosol | 1.7.14.1 | (RRM2B) or (RRM1) and (RRM2) | -
Nucleoside-Diphosphatase (dUDP) | Water + Deoxyuridine-5'-Diphosphate -> Proton + Orthophosphate + Deoxyuridine-5'-Monophosphate | cytosol | 3.6.1.6 | DTYMK | -
ATP:dUMP Phosphotransferase | Adenosine Triphosphate + Deoxyuridine-5'-Monophosphate <-> Adenosine Diphosphate + Deoxyuridine-5'-Diphosphate | cytosol | 3.2.1.18 | - | -
DUTP:Cytidine 5-Phosphotransferase | Cytidine + Deoxyuridine-5'-Triphosphate <-> Proton + Cytidine 5'-Monophosphate + Deoxyuridine-5'-Diphosphate | cytosol | 2.7.1.48 | (UCK2) or (UCK1) | -
Cytidylate Kinase (CMP) | Adenosine Triphosphate + Cytidine 5'-Monophosphate <-> Adenosine Diphosphate + Cytidine-5'-DIphosphate | cytosol | 2.7.4.14, 2.7.4.25 | CMPK1 | -
Ribonucleoside-Diphosphate Reductase (CDP) | Cytidine-5'-DIphosphate + Reduced Thioredoxin -> Water + Deoxycytidine-5'-Diphosphate + Oxidized Thioredoxin | cytosol | 1.7.14.1 | (RRM2B) or (RRM1) and (RRM2) | -
DUTP:Uridine 5-Phosphotransferase | Uridine + Deoxyuridine-5'-Triphosphate <-> Proton + Deoxyuridine-5'-Diphosphate + Uridine-5'-Monophosphate | cytosol | 2.7.1.48 | (UCKL1) or (UCK2) or (UCK1) | -
Nucleoside-Diphosphate Kinase (ATP:dUDP) | Adenosine Triphosphate + Deoxyuridine-5'-Diphosphate <-> Adenosine Diphosphate + Deoxyuridine-5'-Triphosphate | cytosol | 2.7.4.6 | (NME6) or (NME7) or (NME3) or (NME1) and (NME2) | -
UMP Kinase | Adenosine Triphosphate + Uridine-5'-Monophosphate <-> Adenosine Diphosphate + Uridine Diphosphate | cytosol | 2.7.4.14, 2.7.4.22, 2.7.4.4 | CMPK1 | -
Thymidylate Synthase | 5,10-Methylenetetrahydrofolate + Deoxyuridine-5'-Monophosphate -> 7,8-Dihydrofolate + Deoxythymidine-5'-Phosphate | cytosol | 2.1.1.45 | TYMS | -
DTMP Kinase | Adenosine Triphosphate + Deoxythymidine-5'-Phosphate -> Adenosine Diphosphate + Deoxythymidine-5'-Diphosphate | cytosol | 1.4.3.3 | DTYMK | -
Nucleoside-Diphosphate Kinase (ATP:dTDP) | Adenosine Triphosphate + Deoxythymidine-5'-Diphosphate <-> Adenosine Diphosphate + Deoxythymidine-5'-Triphosphate | cytosol | 3.6.1.6 | (NME6) or (NME7) or (NME3) or (NME1) and (NME2) | -
Ap4A Hydrolase, Asymmetrically | Water + P(1),P(4)-Bis(5-Adenosyl) Tetraphosphate -> 2 Proton + Adenosine Triphosphate + Adenosine Monophosphate | cytosol | 3.6.1.17 | NUDT2 | -
ATP Diphosphohydrolase | 2 Water + Adenosine Triphosphate -> 2 Proton + 2 Orthophosphate + Adenosine Monophosphate | extracellular space | 3.6.1.5 | (ENTPD1) or (ENTPD2) or (ENTPD6) or (ENTPD3) or (ENTPD5) | -
ATP Diphosphohydrolase | Water + Adenosine Diphosphate -> Proton + Orthophosphate + Adenosine Monophosphate | extracellular space | 3.6.1.5 | (ENTPD8) or (ENTPD1) or (ENTPD2) or (ENTPD6) or (ENTPD3) or (ENTPD5) | -
ATPcytidine 5-Phosphotransferase | Adenosine Triphosphate + Cytidine -> Proton + Adenosine Diphosphate + Cytidine 5'-Monophosphate | cytosol | 2.7.1.213, 2.7.1.48 | (UCK2) or (UCK1) | -
Cytidine Kinase (ATP), Mitochondrial | Adenosine Triphosphate + Cytidine -> Proton + Adenosine Diphosphate + Cytidine 5'-Monophosphate | mitochondrion | 4.2.1.22 | - | -
Cytidylate Kinase (CMP), Mitochondrial | Adenosine Triphosphate + Cytidine 5'-Monophosphate <-> Adenosine Diphosphate + Cytidine-5'-DIphosphate | mitochondrion | 2.7.4.14 | CMPK2 | -
Nucleoside-Diphosphate Kinase (ATP:CDP), Mitochondrial | Adenosine Triphosphate + Cytidine-5'-DIphosphate <-> Adenosine Diphosphate + Cytidine-5'-Triphosphate | mitochondrion | 2.7.4.6 | (NME6) or (NME4) | -
Cytidine Deaminase, Nuclear | Water + Proton + Cytidine -> Ammonium + Uridine | nucleus | 3.5.4.5 | AICDA | -
Cytidylate Kinase (CMP), Nuclear | Adenosine Triphosphate + Cytidine 5'-Monophosphate <-> Cytidine-5'-DIphosphate + Adenosine Diphosphate | nucleus | 2.7.4.14 | CMPK1 | -
Cytidylate Kinase (CMP, dGTP), Nuclear | Cytidine 5'-Monophosphate + Deoxyguanosine-5'-Triphosphate <-> Cytidine-5'-DIphosphate + Deoxyguanosine-5'-Diphosphate | nucleus | 2.7.4.14 | CMPK1 | -
Cytidylate Kinase (dCMP, CTP), Nuclear | Cytidine-5'-Triphosphate + Deoxycytidylic Acid <-> Cytidine-5'-DIphosphate + Deoxycytidine-5'-Diphosphate | nucleus | 2.7.4.14 | CMPK1 | -
Cytidylate Kinase (CMP), Nuclear | Cytidine 5'-Monophosphate + Guanosine-5'-Triphosphate <-> Cytidine-5'-DIphosphate + Guanosine-5'-Diphosphate | nucleus | 2.7.4.14 | CMPK1 | -
Cytidylate Kinase (CMP, CTP), Nuclear | Cytidine-5'-Triphosphate + Cytidine 5'-Monophosphate <-> 2 Cytidine-5'-DIphosphate | nucleus | 2.7.4.14 | CMPK1 | -
Cytidylate Kinase (CMP, UTP), Nuclear | Cytidine 5'-Monophosphate + Uridine-5'-TrIphosphate <-> Cytidine-5'-DIphosphate + Uridine Diphosphate | nucleus | 2.7.4.14 | CMPK1 | -
Cytidylate Kinase (CMP, dATP), Nuclear | Cytidine 5'-Monophosphate + Deoxyadenosine Triphosphate <-> Cytidine-5'-DIphosphate + Deoxyadenosine Diphosphate | nucleus | 2.7.4.14 | CMPK1 | -
Cytidylate Kinase (CMP, dCTP), Nuclear | Cytidine 5'-Monophosphate + Deoxycytidine-5'-Triphosphate <-> Cytidine-5'-DIphosphate + Deoxycytidine-5'-Diphosphate | nucleus | 2.7.4.14 | CMPK1 | -
Nucleoside-Diphosphate Kinase (ATP:CDP), Nuclear | Adenosine Triphosphate + Cytidine-5'-DIphosphate <-> Cytidine-5'-Triphosphate + Adenosine Diphosphate | nucleus | 2.7.4.6 | (NME1) and (NME2) | -
UMP Kinase (CTP), Nuclear | Cytidine-5'-Triphosphate + Uridine-5'-Monophosphate <-> Cytidine-5'-DIphosphate + Uridine Diphosphate | nucleus | 2.7.4.14 | CMPK1 | -
Cytidylate Kinase (dCMP, CTP), Nuclear | Deoxycytidylic Acid + Uridine-5'-TrIphosphate <-> Deoxycytidine-5'-Diphosphate + Uridine Diphosphate | nucleus | 2.7.4.14 | CMPK1 | -
Cytidylate Kinase (dCMP, dGTP), Nuclear | Deoxyguanosine-5'-Triphosphate + Deoxycytidylic Acid <-> Deoxyguanosine-5'-Diphosphate + Deoxycytidine-5'-Diphosphate | nucleus | 2.7.4.14 | CMPK1 | -
Cytidylate Kinase (dCMP, dCTP), Nuclear | Deoxycytidylic Acid + Deoxycytidine-5'-Triphosphate <-> 2 Deoxycytidine-5'-Diphosphate | nucleus | 2.7.4.14 | CMPK1 | -
Cytidylate Kinase (dCMP, dATP), Nuclear | Deoxycytidylic Acid + Deoxyadenosine Triphosphate <-> Deoxycytidine-5'-Diphosphate + Deoxyadenosine Diphosphate | nucleus | 2.7.4.14 | CMPK1 | -
Nucleoside-Diphosphate Kinase (ATP:dADP), Nuclear | Adenosine Triphosphate + Deoxyadenosine Diphosphate <-> Deoxyadenosine Triphosphate + Adenosine Diphosphate | nucleus | 2.7.4.6 | (NME1) and (NME2) | -
UMP Kinase (dATP), Nuclear | Deoxyadenosine Triphosphate + Uridine-5'-Monophosphate <-> Deoxyadenosine Diphosphate + Uridine Diphosphate | nucleus | 2.7.4.14 | CMPK1 | -
Deoxycytidine Kinase, Nuclear (UTP) | Uridine-5'-TrIphosphate + Deoxycytidine <-> Proton + Deoxycytidylic Acid + Uridine Diphosphate | nucleus | 2.7.1.74 | DCK | -
Cytidylate Kinase (dCMP), Nuclear | Adenosine Triphosphate + Deoxycytidylic Acid <-> Deoxycytidine-5'-Diphosphate + Adenosine Diphosphate | nucleus | 2.7.4.14 | CMPK1 | -
Cytidylate Kinase (dCMP, GTP), Nuclear | Deoxycytidylic Acid + Guanosine-5'-Triphosphate <-> Deoxycytidine-5'-Diphosphate + Guanosine-5'-Diphosphate | nucleus | 2.7.4.14 | CMPK1 | -
Nucleoside-Diphosphate Kinase (ATP:dCDP), Nuclear | Adenosine Triphosphate + Deoxycytidine-5'-Diphosphate <-> Deoxycytidine-5'-Triphosphate + Adenosine Diphosphate | nucleus | 2.7.4.6 | (NME1) and (NME2) | -
UMP Kinase (dCTP), Nuclear | Deoxycytidine-5'-Triphosphate + Uridine-5'-Monophosphate <-> Deoxycytidine-5'-Diphosphate + Uridine Diphosphate | nucleus | 2.7.4.14 | CMPK1 | -
Nucleoside-Diphosphate Kinase (ATP:UDP), Nuclear | Adenosine Triphosphate + Uridine Diphosphate <-> Uridine-5'-TrIphosphate + Adenosine Diphosphate | nucleus | 2.7.4.6 | (NME1) and (NME2) | -
UMP Kinase (UTP), Nuclear | Uridine-5'-TrIphosphate + Uridine-5'-Monophosphate <-> 2 Uridine Diphosphate | nucleus | 2.7.4.14 | CMPK1 | -
UMP Kinase (GTP), Nuclear | Guanosine-5'-Triphosphate + Uridine-5'-Monophosphate <-> Uridine Diphosphate + Guanosine-5'-Diphosphate | nucleus | 2.7.4.14 | CMPK1 | -
Nucleoside-Diphosphate Kinase (ATP:GDP), Nuclear | Adenosine Triphosphate + Guanosine-5'-Diphosphate <-> Adenosine Diphosphate + Guanosine-5'-Triphosphate | nucleus | 2.7.4.6 | (NME1) and (NME2) | -
UMP Kinase (dGTP), Nuclear | Deoxyguanosine-5'-Triphosphate + Uridine-5'-Monophosphate <-> Deoxyguanosine-5'-Diphosphate + Uridine Diphosphate | nucleus | 2.7.4.14 | CMPK1 | -
Nucleoside-Diphosphate Kinase (ATP:dGDP), Nuclear | Adenosine Triphosphate + Deoxyguanosine-5'-Diphosphate <-> Deoxyguanosine-5'-Triphosphate + Adenosine Diphosphate | nucleus | 2.7.4.6 | (NME1) and (NME2) | -
UMP Kinase, Nuclear | Adenosine Triphosphate + Uridine-5'-Monophosphate <-> Uridine Diphosphate + Adenosine Diphosphate | nucleus | 2.7.4.14 | CMPK1 | -
Deoxycytidine Kinase, Nuclear (ATP) | Adenosine Triphosphate + Deoxycytidine <-> Proton + Deoxycytidylic Acid + Adenosine Diphosphate | nucleus | 2.7.1.74 | DCK | -
Deoxyadenosine Deaminase, Extracellular | Proton + Water + 2-Deoxyadenosine -> Ammonium + Deoxyinosine | extracellular space | 3.5.4.4 | ADA | -
Deoxycytidine Kinase, Mitochondrial (ATP) | Adenosine Triphosphate + Deoxycytidine <-> Proton + Adenosine Diphosphate + Deoxycytidylic Acid | mitochondrion | 2.7.1.74 | - | -
Deoxycytidine Deaminase, Nuclear | Water + Proton + Deoxycytidine -> Ammonium + Deoxyuridine | nucleus | 3.5.4.14 | AICDA | -
Deoxyguanosine Kinase | Adenosine Triphosphate + Deoxyguanosine -> Proton + Adenosine Diphosphate + Dgmp | mitochondrion | 2.7.1.113 | DGUOK | -
Deoxyguanylate Kinase (dGMP:dATP), Mitochondrial | Deoxyadenosine Triphosphate + Dgmp <-> Deoxyadenosine Diphosphate + Deoxyguanosine-5'-Diphosphate | mitochondrion | 2.7.4.8 | - | -
Nucleoside-Diphosphate Kinase (ATP:dADP), Mitochondrial | Adenosine Triphosphate + Deoxyadenosine Diphosphate -> Adenosine Diphosphate + Deoxyadenosine Triphosphate | mitochondrion | 2.7.4.6 | (NME6) or (NME4) | -
Nucleoside-Diphosphate Kinase (ATP:dGDP), Mitochondrial | Adenosine Triphosphate + Deoxyguanosine-5'-Diphosphate -> Adenosine Diphosphate + Deoxyguanosine-5'-Triphosphate | mitochondrion | 2.7.4.6 | (NME6) or (NME4) | -
Deoxyuridine Kinase (ATP:Deoxyuridine) | Adenosine Triphosphate + Deoxyuridine -> Proton + Adenosine Diphosphate + Deoxyuridine-5'-Monophosphate | cytosol | 2.7.1.21 | (TK1) or (TK2) | -
Guanosine Kinase, Mitochondrial | Adenosine Triphosphate + Guanosine -> Proton + Adenosine Diphosphate + Guanosine-5'-Monophosphate | mitochondrion | 2.3.1.15 | - | -
Guanylate Kinase (GMP:ATP), Mitochondrial | Adenosine Triphosphate + Guanosine-5'-Monophosphate <-> Adenosine Diphosphate + Guanosine-5'-Diphosphate | mitochondrion | 2.7.4.8 | GUK1 | -
Adentylate Kinase (GTP) | Adenosine Monophosphate + Guanosine-5'-Triphosphate <-> Adenosine Diphosphate + Guanosine-5'-Diphosphate | mitochondrion | 2.7.4.10, 2.7.4.4 | AK3 | -
Nucleoside-Diphosphate Kinase (ATP:GDP), Mitochondrial | Adenosine Triphosphate + Guanosine-5'-Diphosphate <-> Adenosine Diphosphate + Guanosine-5'-Triphosphate | mitochondrion | 2.7.4.6 | (NME6) or (NME4) | -
Insosine Kinase, Mitochondrial | Adenosine Triphosphate + Inosine -> Proton + Adenosine Diphosphate + Inosine-5'-Monophosphate | mitochondrion | 2.7.1.73 | - | -
Nucleoside-Diphosphatase (IDP), Extracellular | Water + Inosine-5'-Diphosphate -> Proton + Orthophosphate + Inosine-5'-Monophosphate | extracellular space | 3.6.1.6 | (CANT1) or (ENTPD8) or (ENTPD1) or (ENTPD3) | -
Nucleoside-Diphosphatase (UDP), Endoplasmic Reticulum | Water + Uridine Diphosphate -> Proton + Orthophosphate + Uridine-5'-Monophosphate | endoplasmic reticulum | 3.6.1.6 | (CANT1) or (ENTPD5) or (ENTPD4) | -
Nucleoside-Diphosphatase (UDP), Golgi Apparatus | Uridine Diphosphate + Water -> Proton + Orthophosphate + Uridine-5'-Monophosphate | Golgi apparatus | 3.6.1.6 | ENTPD4 | -
Nucleoside-Diphosphatase (UTP), Extracellular | Water + Uridine-5'-TrIphosphate -> Proton + Orthophosphate + Uridine Diphosphate | extracellular space | 3.6.1.6 | (CANT1) or (ENTPD8) or (ENTPD1) or (ENTPD3) | -
Nucleoside-Diphosphatase (UDP), Extracellular | Water + Uridine Diphosphate -> Proton + Orthophosphate + Uridine-5'-Monophosphate | extracellular space | 3.6.1.6 | (CANT1) or (ENTPD8) or (ENTPD1) or (ENTPD3) | -
5'-Nucleotidase (UMP), Extracellular | Water + Uridine-5'-Monophosphate -> Orthophosphate + Uridine | extracellular space | 3.1.3.5 | NT5E | -
Nucleoside-Diphosphate Kinase (ATP:DIDP) | Adenosine Triphosphate + Deoxyinosine-5'-Diphosphate <-> Adenosine Diphosphate + Deoxyinosine-5'-Triphosphate | cytosol | 2.7.4.6 | (NME6) or (NME7) or (NME3) or (NME1) and (NME2) | -
Nucleoside Triphosphate Pyrophosphorylase (dITP) | Water + Deoxyinosine-5'-Triphosphate -> Proton + Diphosphate + 2-Deoxyinosine 5-Phosphate | cytosol | 3.6.1.19 | ITPA | -
5'-Nucleotidase (DIMP) | Water + 2-Deoxyinosine 5-Phosphate -> Orthophosphate + Deoxyinosine | cytosol | 3.1.3.5 | (NT5C) or (PHEX) | -
Nucleoside-Diphosphate Kinase (ATP:DIDP), Mitochondrial | Adenosine Triphosphate + Deoxyinosine-5'-Diphosphate <-> Adenosine Diphosphate + Deoxyinosine-5'-Triphosphate | mitochondrion | 2.7.4.6 | NME4 | -
Nucleoside-Diphosphate Kinase (ATP:DIDP), Nuclear | Adenosine Triphosphate + Deoxyinosine-5'-Diphosphate <-> Adenosine Diphosphate + Deoxyinosine-5'-Triphosphate | nucleus | 2.7.4.6 | (NME1) and (NME2) | -
Nucleoside-Diphosphate Kinase (ATP:dTDP), Mitochondrial | Adenosine Triphosphate + Deoxythymidine-5'-Diphosphate -> Adenosine Diphosphate + Deoxythymidine-5'-Triphosphate | mitochondrion | 2.7.4.6 | NME4 | -
Nucleoside-Diphosphate Kinase (ATP:dTDP), Nuclear | Adenosine Triphosphate + Deoxythymidine-5'-Diphosphate <-> Adenosine Diphosphate + Deoxythymidine-5'-Triphosphate | nucleus | 2.7.4.6 | (NME1) and (NME2) | -
Nucleoside-Diphosphate Kinase (ATP:dUDP), Nuclear | Adenosine Triphosphate + Deoxyuridine-5'-Diphosphate <-> Adenosine Diphosphate + Deoxyuridine-5'-Triphosphate | nucleus | 2.7.4.6 | (NME1) and (NME2) | -
DUTP Diphosphatase, Nuclear | Water + Deoxyuridine-5'-Triphosphate -> Diphosphate + Proton + Deoxyuridine-5'-Monophosphate | nucleus | 3.6.1.23 | DUT | -
Nucleoside-Diphosphate Kinase (ATP:dCDP), Mitochondrial | Adenosine Triphosphate + Deoxycytidine-5'-Diphosphate -> Adenosine Diphosphate + Deoxycytidine-5'-Triphosphate | mitochondrion | 2.7.4.6 | NME4 | -
Nucleoside-Diphosphate Kinase (ATP:IDP), Mitochondrial | Adenosine Triphosphate + Inosine-5'-Diphosphate <-> Adenosine Diphosphate + Iinosine-5'-Triphosphate | mitochondrion | 2.7.4.6 | NME4 | -
Nucleoside-Diphosphate Kinase (ATP:IDP), Nuclear | Adenosine Triphosphate + Inosine-5'-Diphosphate <-> Adenosine Diphosphate + Iinosine-5'-Triphosphate | nucleus | 2.7.4.6 | (NME1) and (NME2) | -
5'-Nucleotidase (UMP), Mitochondrial | Water + Uridine-5'-Monophosphate -> Orthophosphate + Uridine | mitochondrion | 3.1.3.5 | NT5M | -
5'-Nucleotidase (CMP), Extracellular | Water + Cytidine 5'-Monophosphate -> Orthophosphate + Cytidine | extracellular space | 3.1.3.5 | (NT5C) or (NT5E) | -
5'-Nucleotidase (AMP), Extracellular | Water + Adenosine Monophosphate -> Adenosine + Orthophosphate | extracellular space | 3.1.3.5 | (NT5C) or (NT5E) | -
Nucleoside-Triphosphatase (GTP) | Water + Guanosine-5'-Triphosphate -> Proton + Orthophosphate + Guanosine-5'-Diphosphate | extracellular space | 3.6.1.15 | (CANT1) or (ENTPD8) or (ENTPD1) or (ENTPD3) | -
Nucleoside-Diphosphatase (GDP), Extracellular | Water + Guanosine-5'-Diphosphate -> Proton + Orthophosphate + Guanosine-5'-Monophosphate | extracellular space | 3.6.1.6 | (CANT1) or (ENTPD8) or (ENTPD1) or (ENTPD3) | -
5'-Nucleotidase (GMP), Extracellular | Water + Guanosine-5'-Monophosphate -> Orthophosphate + Guanosine | extracellular space | 3.1.3.5 | (NT5C) or (NT5E) | -
Nucleoside Triphosphate Pyrophosphorylase (XTP) | Water + Xanthosine 5'-Triphosphate -> Proton + Diphosphate + Xanthylic Acid | cytosol | 3.6.1.19 | ITPA | -
3', 5'-Cyclic-Nucleotide Phosphodiesterase, Golgi | Water + 3,5-Cyclic Adenosine Monophosphate -> Proton + Adenosine Monophosphate | Golgi apparatus | 3.1.4.17 | PDE10A | -
3', 5'-Cyclic-Nucleotide Phosphodiesterase, Golgi | Water + 3,5-Cyclic Guanosine Monophosphate -> Proton + Guanosine-5'-Monophosphate | Golgi apparatus | 3.1.4.17 | PDE10A | -
3', 5'-Cyclic-Nucleotide Phosphodiesterase, Nucleus | 3,5-Cyclic Guanosine Monophosphate + Water -> Proton + Guanosine-5'-Monophosphate | nucleus | 3.1.4.17 | PDE9A | -
Sulfate Adenylyltransferase | Proton + Adenosine Triphosphate + Sulfate -> Diphosphate + 5-Adenylyl Sulfate | cytosol | 2.7.7.4 | (PAPSS2) or (PAPSS1) | -
Adenylyl-Sulfate Kinase | Adenosine Triphosphate + 5-Adenylyl Sulfate -> Proton + Adenosine Diphosphate + 3'-Phosphoadenylyl Sulfate | cytosol | 2.7.1.25 | (PAPSS2) or (PAPSS1) | -
3', 5'-Bisphosphate Nucleotidase (Paps) | Water + 3'-Phosphoadenylyl Sulfate -> Orthophosphate + 5-Adenylyl Sulfate | cytosol | 3.1.3.7 | BPNT1 | -
Thioredoxin Reductase (NADPH) | Proton + Nicotinamide Adenine Dinucleotide Phosphate - Reduced + Oxidized Thioredoxin -> Nicotinamide Adenine Dinucleotide Phosphate + Reduced Thioredoxin | mitochondrion | 1.8.1.9 | (TXNRD2) or (TXNRD3) | -
UMP Kinase (Mitochondrial, ATP) | Adenosine Triphosphate + Uridine-5'-Monophosphate <-> Adenosine Diphosphate + Uridine Diphosphate | mitochondrion | 2.4.1.17 | - | -
Nucleoside-Diphosphate Kinase (ATP:UDP), Mitochondrial | Adenosine Triphosphate + Uridine Diphosphate <-> Adenosine Diphosphate + Uridine-5'-TrIphosphate | mitochondrion | 2.7.4.6 | NME4 | -
Hypoxanthine:Oxygen Oxidoreductase | Water + Oxygen + Hypoxanthine -> Hydrogen Peroxide + Xanthine | cytosol | 1.17.3.2 | XDH | -
Adenylate Kinase | Adenosine Triphosphate + Adenosine Monophosphate <-> 2 Adenosine Diphosphate | cytosol | 2.7.4.3 | (AK7) or (AK1) or (AK2) or (AK5) | -
3', 5'-Bisphosphate Nucleotidase | Water + Adenosine 3,5-Bismonophosphate -> Orthophosphate + Adenosine Monophosphate | cytosol | 3.1.3.7 | BPNT1 | -
Deoxyuridine Phosphorylase | Orthophosphate + Deoxyuridine <-> 2-Deoxy-D-Ribose 1-Phosphate + Uracil | cytosol | 2.4.2.1, 2.4.2.2, 2.4.2.3 | (UPP2) or (PNP) | -
Nucleoside-Diphosphate Kinase (ATP:IDP) | Adenosine Triphosphate + Inosine-5'-Diphosphate <-> Adenosine Diphosphate + Iinosine-5'-Triphosphate | cytosol | 2.7.4.6 | (NME6) or (NME7) or (NME3) or (NME1) and (NME2) | -
Nucleoside Triphosphate Pyrophosphorylase (ITP) | Water + Iinosine-5'-Triphosphate -> Proton + Diphosphate + Inosine-5'-Monophosphate | cytosol | 3.6.1.19 | ITPA | -
Thymidine Kinase (ATP:Thymidine) | Adenosine Triphosphate + Thymidine -> Proton + Adenosine Diphosphate + Deoxythymidine-5'-Phosphate | cytosol | 2.7.1.145, 2.7.1.21 | (TK1) or (TK2) | -
5'-Nucleotidase (AMP) | Water + Adenosine Monophosphate -> Orthophosphate + Adenosine | cytosol | 3.1.3.5 | (NT5C2) or (NT5C) or (NT5C3A) or (NT5C1A) or (NT5C1B) | -
Adenosine Kinase | Adenosine Triphosphate + Adenosine -> Proton + Adenosine Diphosphate + Adenosine Monophosphate | cytosol | 4.6.1.1 | ADK | -
ADPribose Diphosphatase | Water + Adenosine-5'-Diphosphate-Ribose -> 2 Proton + Adenosine Monophosphate + Alpha-D-Ribose 5-Phosphate | cytosol | 3.6.1.13 | NUDT5 | -
Deoxyadenosine Deaminase | Water + Proton + 2-Deoxyadenosine -> Ammonium + Deoxyinosine | cytosol | 3.5.4.4 | ADA | -
Deoxyadenosine Kinase | Adenosine Triphosphate + 2-Deoxyadenosine -> Proton + Adenosine Diphosphate + Deoxyadenosine Monophosphate | cytosol | 2.7.1.76 | - | -
5'-Nucleotidase (dAMP) | Water + Deoxyadenosine Monophosphate -> Orthophosphate + 2-Deoxyadenosine | cytosol | 3.1.3.5 | (NT5C2) or (NT5C) or (NT5E) or (NT5C3A) or (NT5C1A) or (NT5C1B) | -
Deoxyuridine Kinase (ATP:Deoxyuridine), Mitochondrial | Adenosine Triphosphate + Deoxyuridine -> Proton + Adenosine Diphosphate + Deoxyuridine-5'-Monophosphate | mitochondrion | 2.7.1.21 | TK2 | -
5'-Nucleotidase (dUMP), Mitochondrial | Water + Deoxyuridine-5'-Monophosphate -> Orthophosphate + Deoxyuridine | mitochondrion | 3.1.3.5 | NT5M | -
Uridylate Kinase (dUMP), Mitochondrial | Adenosine Triphosphate + Deoxyuridine-5'-Monophosphate <-> Adenosine Diphosphate + Deoxyuridine-5'-Diphosphate | mitochondrion | 2.7.4.14 | DTYMK | -
Nucleoside-Diphosphate Kinase (ATP:dUDP), Mitochondrial | Adenosine Triphosphate + Deoxyuridine-5'-Diphosphate <-> Adenosine Diphosphate + Deoxyuridine-5'-Triphosphate | mitochondrion | 2.7.4.6 | (NME6) or (NME4) | -
DUTP Diphosphatase | Water + Deoxyuridine-5'-Triphosphate -> Proton + Diphosphate + Deoxyuridine-5'-Monophosphate | mitochondrion | 3.6.1.23 | (DUT) or (ITPA) | -
5'-Nucleotidase (dTMP), Mitochondrial | Water + Deoxythymidine-5'-Phosphate -> Orthophosphate + Thymidine | mitochondrion | 3.1.3.5 | NT5M | -
Thymidine Kinase (ATP:Thymidine) | Adenosine Triphosphate + Thymidine -> Proton + Adenosine Diphosphate + Deoxythymidine-5'-Phosphate | mitochondrion | 2.7.1.21 | TK2 | -
ATP:Deoxyguanosine 5-Phosphotransferase | Adenosine Triphosphate + Deoxyguanosine -> Proton + Adenosine Diphosphate + Dgmp | cytosol | 2.7.1.113 | DGUOK | -
5'-Nucleotidase (dGMP) | Water + Dgmp -> Orthophosphate + Deoxyguanosine | cytosol | 3.1.3.5 | (NT5C2) or (NT5C) or (NT5E) or (NT5C3A) or (NT5C1A) or (NT5C1B) | -

Genes: AK2, AK4, AK5, AK3, ADCY1, ADCY2, ADCY3, ADCY5, ADCY6, ADCY7, ADCY8, ADCY9, ADCY4, ADCY10, NUDT5, NUDT9, PAPSS2, PAPSS1, ADSL, AMPD1, AMPD2, AMPD3, NUDT2, ENTPD1, ENTPD2, ENTPD6, ENTPD3, ENTPD5, ENTPD8, BPNT1, UCK2, UCK1, AICDA, CMPK1, CMPK2, ADA, DCK, DGUOK, TK1, TK2, DUT, ITPA, GUK1, GUCY2C, GUCY2F, GUCY2D, NPR1, NPR2, GUCY1B2, GUCY1A2, GUCY1A1, GUCY1B1, CANT1, DCTPP1, ENTPD4, DTYMK, NME6, NME7, NME3, NME1, NME2, NME4, NT5C, PHEX, NT5M, NT5E, PDE10A, PDE7B, PDE11A, PDE1A, PDE1C, PDE2A, PDE3A, PDE3B, PDE4A, PDE4B, PDE4C, PDE4D, PDE7A, PDE8A, PDE1B, PDE8B, PDE6C, PDE9A, PDE5A, PDE6A, PDE6H, PDE6B, TXNRD1, TXNRD2, TXNRD3, XDH, RRM2B, RRM1, RRM2, UCKL1, AK7, AK1, ADSS1, ADSS2, CTPS1, CTPS2, UPP2, PNP, GMPR, GMPR2, GMPS, IMPDH1, IMPDH2, NT5C2, NT5C3A, NT5C1A, NT5C1B, ADK, TYMS